One subsystem of cleanWorkspace (franciscozorrilla/Chalmers-iGEM2018), a genome-scale metabolic model of an organism or community that the file does not name: 10 reactions.
The model file names no subsystems; reactions are grouped by the subsystem or pathway that their identifiers have in BiGG, VMH, KEGG or MetaCyc, so a group may be only a fragment of its pathway.

- D-Fructose 1,6-bisphosphate <=> Dihydroxyacetone phosphate + Glyceraldehyde 3-phosphate in the system. fructose bisphosphate aldolase, no gene assigned.
- Dihydroxyacetone phosphate <=> Glyceraldehyde 3-phosphate in the system. triose phosphate isomerase, no gene assigned.
- 3-Phospho-D-glyceroyl phosphate + NADH <=> Glyceraldehyde 3-phosphate + NAD+ + Phosphate in the system. glyceraldehyde 3 phosphate dehydrogenase, no gene assigned.
- 3-Phospho-D-glyceroyl phosphate + NADPH <=> Glyceraldehyde 3-phosphate + NADP+ + Phosphate in the system. glyceraldehyde 3 phosphate dehydrogenase NAD P phosphorylating, no gene assigned.
- 3-Phospho-D-glycerate + ATP <=> 3-Phospho-D-glyceroyl phosphate + ADP in the system. phosphoglycerate_kinase, no gene assigned.
- D-Glucose 1-phosphate <=> D-Glucose 6-phosphate in the system. alpha-D-glucose 1,6-phosphomutase (EC 5.4.2.2), no gene assigned.
- 3-Phospho-D-glycerate <=> D-Glycerate 2-phosphate in the system. 2-Phospho-D-glycerate 2,3-phosphomutase (EC 5.4.2.1), no gene assigned.
- D-Glycerate 2-phosphate <=> H2O + Phosphoenolpyruvate in the system. enolase, no gene assigned.
- ADP + Phosphoenolpyruvate <=> ATP + Pyruvate in the system. pyruvate kinase, no gene assigned.
- Acetate + ATP + CoA <=> Acetyl-CoA + AMP + Diphosphate in the system. Acetate:CoA ligase (AMP-forming) (EC 6.2.1.1), no gene assigned.

Subsystem: Glycolysis / Gluconeogenesis